Folate Biosynthesis in Staphylococcus aureus subsp. aureus Mu3
Subsystem of Staphylococcus aureus subsp. aureus Mu3 SEED model (ModelSEED/ProjectNotebooks), a genome-scale metabolic model of Staphylococcus aureus subsp. aureus Mu3. It holds 17 reactions and 10 genes.

- H2O + GTP => Formamidopyrimidine nucleoside triphosphate in the cytosol. GTP 7,8-8,9-dihydrolase (EC 3.5.4.16), encoded by peg.533.
- H2O + Formamidopyrimidine nucleoside triphosphate <=> Formate + H+ + 2,5-Diaminopyrimidine nucleoside triphosphate in the cytosol. Formamidopyrimidine nucleoside triphosphate 7,8-8,9-dihydrolase (EC 3.5.4.16), encoded by peg.533.
- ATP + Formate + Tetrahydrofolate <=> ADP + Phosphate + 10-Formyltetrahydrofolate in the cytosol. Formate:tetrahydrofolate ligase (ADP-forming) (EC 3.5.4.9), encoded by peg.972.
- 2,5-Diaminopyrimidine nucleoside triphosphate <=> 2,5-Diamino-6-(5'-triphosphoryl-3',4'-trihydroxy-2'-oxopentyl)- amino-4-oxopyrimidine in the cytosol. GTP 7,8-8,9-dihydrolase (EC 3.5.4.16), encoded by peg.533.
- 2,5-Diamino-6-(5'-triphosphoryl-3',4'-trihydroxy-2'-oxopentyl)- amino-4-oxopyrimidine => H2O + 7,8-Dihydroneopterin 3'-triphosphate in the cytosol. 2-Amino-4-hydroxy-6-(erythro-1,2,3-trihydroxypropyl) (EC 3.5.4.16), encoded by peg.533.
- Dihydroneopterin <=> Glycolaldehyde + 6-hydroxymethyl dihydropterin in the cytosol. 2-Amino-4-hydroxy-6-(D-erythro-1,2,3-trihydroxypropyl)-7,8- (EC 4.1.2.25), encoded by peg.481.
- ATP + 6-hydroxymethyl dihydropterin <=> AMP + 2-Amino-4-hydroxy-6-hydroxymethyl-7-8-dihydropteridinediphosphate in the cytosol. ATP:2-amino-4-hydroxy-6-hydroxymethyl-7,8-dihydropteridine (EC 2.7.6.3), encoded by peg.482.
- ABEE + 2-Amino-4-hydroxy-6-hydroxymethyl-7-8-dihydropteridinediphosphate => PPi + Dihydropteroate in the cytosol. 2-Amino-4-hydroxy-6-hydroxymethyl-7,8-dihydropteridine- (EC 2.5.1.15), encoded by peg.480.
- ABEE + 6-hydroxymethyl dihydropterin <=> H2O + Dihydropteroate in the cytosol. 2-Amino-4-hydroxy-6-hydroxymethyl-7,8-dihydropteridine:4- (EC 2.5.1.15), encoded by peg.480.
- ATP + L-Glutamate + Dihydropteroate => ADP + Phosphate + H+ + Dihydrofolate in the cytosol. 7,8-dihydropteroate:L-glutamate ligase (ADP-forming) (EC 6.3.2.12), encoded by peg.1531.
- NADP + Tetrahydrofolate <=> NADPH + H+ + Dihydrofolate in the cytosol. 5,6,7,8-Tetrahydrofolate:NADP+ oxidoreductase (EC 1.5.1.3), encoded by peg.1313.
- NADP + Dihydrofolate <=> NADPH + H+ + Folate in the cytosol. Dihydrofolate:NADP+ oxidoreductase (EC 1.5.1.3), encoded by peg.1313.
- H2O + Glycine + 5-10-Methylenetetrahydrofolate <=> L-Serine + Tetrahydrofolate in the cytosol. 5,10-Methylenetetrahydrofolate:glycine hydroxymethyltransferase (EC 2.1.2.1), encoded by peg.1946.
- ATP + L-Glutamate + Tetrahydrofolate => ADP + Phosphate + H+ + THF-L-glutamate in the cytosol. Tetrahydrofolate:L-glutamate gamma-ligase (ADP-forming) (EC 6.3.2.17), encoded by peg.1531.
- NADP + 5-10-Methylenetetrahydrofolate <=> NADPH + 5-10-Methenyltetrahydrofolate in the cytosol. 5,10-methylenetetrahydrofolate:NADP+ oxidoreductase (EC 1.5.1.5), encoded by peg.972.
- L-Glutamine + Chorismate <=> L-Glutamate + ADC in the cytosol. chorismate:L-glutamine aminotransferase (EC 2.6.1.85), encoded by peg.667.
- ADC => Pyruvate + H+ + ABEE in the cytosol. 4-amino-4-deoxychorismate pyruvate-lyase (EC 4.1.3.38), encoded by peg.669.